Pathway: ABC transporters - Campylobacter jejuni subsp. jejuni 00-2544
KEGG pathway cjen02010
Organism: Campylobacter jejuni subsp. jejuni 00-2544 (Prokaryotes > Bacteria > Campylobacterota > Campylobacter)
Derived from the reference map by orthology, which does not show that the pathway is active here.
Class: Environmental Information Processing > Membrane transport

Interactions and regulation (reference wiring, genes placed by orthology)
  Orthophosphate is linked to the complex of N755_00650 [pstB] + N755_00649 [pstA] + N755_00648 [pstC] + N755_00647 [pstS] (relation type not given).
  Tungstate is linked to the complex of N755_01566 [tupC] + N755_01567 [tupB] + N755_01568 [tupA] (relation type not given).
  Capsular polysaccharide is linked to the complex of N755_01482 [kpsM] + N755_01481 [kpsT] + N755_01480 [kpsE] (relation type not given).
  L-Aspartate/L-Glutamate/L-Glutamine is linked to the complex of N755_00928 [peb1A] + N755_00926 [peb1B]/N755_00927 [peb1B] + N755_00929 [peb1C] (relation type not given).
  Fe3+ is linked to the complex of N755_00217 [afuC] + N755_00218 [afuB] + N755_00219 [afuA] (relation type not given).
  Molybdate is linked to the complex of N755_00334 [modC] + N755_00335 [modB] + N755_00337 [modA] (relation type not given).
  L-Arginine/L-Lysine/L-Histidine is linked to the complex of N755_00761 [artP] + N755_00909 [artQ] + N755_00910 [artR] (relation type not given).
  Lipopolysaccharide is linked to the complex of N755_00698 [lptB] + N755_00347 [lptG] + N755_00844 [lptF] (relation type not given).
  L-Valine/L-Leucine/L-Isoleucine is linked to the complex of N755_01020 [livF] + livG + N755_01022 [livM] + N755_01023 [livH] + N755_01025 [livK]/N755_01024 [livK] (relation type not given).
  D-Methionine is linked to the complex of N755_00794 [metN] + N755_00793 [metI] + N755_00790 [metQ] group (N755_00790 [metQ], N755_00791 [metQ], N755_00792 [metQ], N755_01201 [metQ]) (relation type not given).
  Phospholipid is linked to the complex of N755_01673 [mlaF] + N755_01672 [mlaE] + N755_01405 [mlaC] + N755_01674 [mlaD] (relation type not given).
  Zinc cation is linked to the complex of N755_00188 [znuC] + N755_00187 [znuB] + N755_00189 [znuA] (relation type not given).

Genes
  N755_01568: tungsten ABC transporter substrate-binding protein [K05772]
  N755_01567: ABC transporter permease [K05773]
  N755_01566: metal ABC transporter ATP-binding protein [K06857; EC 7.3.2.6]
  N755_00337: molybdate-binding protein [K02020]
  N755_00335: molybdenum ABC transporter permease [K02018]
  N755_00334: GTPase [K02017; EC 7.3.2.5]
  N755_00219: iron deficiency-induced protein A [K02012]
  N755_00218: iron ABC transporter permease [K02011]
  N755_00217: iron ABC transporter ATP-binding protein [K02010; EC 7.2.2.7]
  N755_01405: toluene tolerance protein [K07323]
  N755_01674: ABC transporter substrate-binding protein [K02067]
  N755_01672: ABC transporter permease [K02066]
  N755_01673: sulfate ABC transporter ATP-binding protein [K02065]
  N755_00647: phosphate-binding protein [K02040]
  N755_00648: phosphate ABC transporter permease [K02037]
  N755_00649: phosphate ABC transporter permease [K02038]
  N755_00650: phosphate ABC transporter ATP-binding protein [K02036; EC 7.3.2.1]
  N755_00928: adhesin [K10039]
  N755_00926: amino acid ABC transporter permease [K10040]
  N755_00927: amino acid ABC transporter permease [K10040]
  N755_00929: amino acid ABC transporter ATPase [K10041; EC 7.4.2.1]
  N755_00761: ABC transporter substrate-binding protein [K23059]
  N755_00909: amino acid ABC transporter permease [K17077]
  N755_00910: peptide ABC transporter ATP-binding protein [K23060; EC 7.4.2.1]
  N755_01025: branched-chain amino acid ABC transporter substrate-binding protein [K01999]
  N755_01024: branched-chain amino acid ABC transporter substrate-binding protein [K01999]
  N755_01023: branched-chain amino acid ABC transporter permease [K01997]
  N755_01022: branched-chain amino acid ABC transporter permease [K01998]
  livG (N755_01021): leucine/isoleucine/valine transporter ATP-binding subunit [K01995]
  N755_01020: amino acid ABC transporter ATPase [K01996]
  N755_00790: methionine ABC transporter substrate-binding protein [K02073]
  N755_00791: methionine ABC transporter substrate-binding protein [K02073]
  N755_00792: methionine ABC transporter substrate-binding protein [K02073]
  N755_01201: methionine ABC transporter substrate-binding protein [K02073]
  N755_00793: methionine ABC transporter permease [K02072]
  N755_00794: methionine ABC transporter ATP-binding protein [K02071]
  N755_00189: ABC transporter substrate-binding protein [K09815]
  N755_00187: membrane protein [K09816]
  N755_00188: metal ABC transporter ATP-binding protein [K09817; EC 7.2.2.20]
  N755_01480: capsule biosynthesis protein [K10107]
  N755_01482: capsule biosynthesis protein [K09688]
  N755_01481: ABC transporter ATP-binding protein [K09689; EC 7.6.2.12]
  N755_00844: membrane protein [K07091]
  N755_00347: membrane protein [K11720]
  N755_00698: ABC transporter [K06861; EC 7.5.2.5]
  N755_01276: cell division protein FtsX [K09811]
  N755_01277: ABC transporter ATP-binding protein [K09812]
  N755_00823: ABC transporter permease [K11085; EC 7.5.2.6]
  N755_00641: macrolide transporter [K05685; EC 7.6.2.-]
  N755_01610: multidrug transporter membrane component/ATP-binding component [K06159]
